purine deoxyribonucleosides salvage in an organism or community that the file does not name
Subsystem of Generated from the BioCyc Pathway/Genome Database Methylococcus capsulatus Bath (xinlia/BuildGEM), a genome-scale metabolic model of an organism or community that the file does not name. It holds 4 reactions and 6 genes.
The model file names no subsystems; reactions are grouped by the subsystem or pathway that their identifiers have in BiGG, VMH, KEGG or MetaCyc, so a group may be only a fragment of its pathway.

1. ATP:deoxyguanosine 5'-phosphotransferase (DEOXYGUANOSINE-KINASE-RXN), EC 2.7.1.113, 2.7.1.145, 2.7.1.74
   2'-deoxyguanosine + ATP → H+ + dGMP + ADP  (CCO-CYTOSOL)
   Genes: MCA2418 or MCA1322 or MCA0827 or MCA0448

2. ATP:(d)GMP phosphotransferase (GMKALT-RXN), EC 2.7.4.12, 2.7.4.13
   ATP + dGMP ⇌ ADP + dGDP  (CCO-CYTOSOL)
   Genes: MCA2975

3. ATP:deoxyadenosine 5'-phosphotransferase (DEOXYADENOSINE-KINASE-RXN), EC 2.7.1.145, 2.7.1.74, 2.7.1.76
   2'-deoxyadenosine + ATP → H+ + dAMP + ADP  (CCO-CYTOSOL)
   Genes: MCA2418 or MCA1322 or MCA0827 or MCA0448

4. ATP:AMP phosphotransferase (DEOXYADENYLATE-KINASE-RXN), EC 2.7.4.11, 2.7.4.13
   ATP + dAMP ⇌ ADP + dADP  (CCO-CYTOSOL)
   Genes: MCA2066

Genes: MCA2418, MCA1322, MCA0827, MCA0448, MCA2975, MCA2066